reduced_model_CF_ZeLa_P6_Bio144 (LewisLabUCSD/iCHO3K): TRANSPORT, PEROXISOMAL
Organism: an organism or community that the file does not name
65 reactions and 28 genes.

reaction | equation | compartment | EC | gene rule | PMID
ACACtx: acetoacetate intracellular transport unknown mechanism | acetoacetate [cytosol] ⇌ acetoacetate [peroxisome] | several | - | - | -
ACALDtx: acetaldehyde peroxisomal diffusion | acetaldehyde [peroxisome] ⇌ acetaldehyde [cytosol] | several | - | - | -
ADPtx: ADP transporter, peroxisomal | adp c10h12n5o10p2 [cytosol] ⇌ adp c10h12n5o10p2 [peroxisome] | several | - | Slc25a17 | -
AGPex: alkyl glycerol phosphate transport | 1-alkyldihydroxyacetone phosphate [cytosol] ⇌ 1-alkyldihydroxyacetone phosphate [peroxisome] | several | - | - | -
AKGtp: AKG transporter, peroxisome | 2-oxoglutarate [cytosol] ⇌ 2-oxoglutarate [peroxisome] | several | - | - | -
r1148: Active transport | 2-oxoglutarate [cytosol] + isocitrate [peroxisome] ⇌ isocitrate [cytosol] + 2-oxoglutarate [peroxisome] | several | - | - | -
r1147: Oxoglutarate/isocitrate carrier, mitochondrial | 2-oxoglutarate [cytosol] + isocitrate [mitochondrion] ⇌ 2-oxoglutarate [mitochondrion] + isocitrate [cytosol] | several | - | Slc25a1 | -
AMPtp: AMP transporter, peroxisome | amp c10h12n5o7p [cytosol] ⇌ amp c10h12n5o7p [peroxisome] | several | - | Slc25a17 | -
ARACHCOAtcx: fatty acid intracellular transport | atp c10h12n5o13p3 [cytosol] + h2o [cytosol] + arachidyl coenzyme a [cytosol] → H+ [cytosol] + phosphate [cytosol] + adp c10h12n5o10p2 [cytosol] + arachidyl coenzyme a [peroxisome] | several | - | Slc27a1 or Slc27a4 or Cd36 | -
ASPDxt: D-aspartate transport, peroxisomal | d-aspartate(1-) [peroxisome] ⇌ d-aspartate(1-) [cytosol] | several | - | - | -
CLPNDCOAtbc: fatty acid intracellular transport | atp c10h12n5o13p3 [cytosol] + h2o [cytosol] + clupanodonyl coa [cytosol] → H+ [cytosol] + phosphate [cytosol] + adp c10h12n5o10p2 [cytosol] + clupanodonyl coa [peroxisome] | several | - | - | -
COAtp: coenzyme A transport, peroxisomal | CoA [cytosol] ⇌ CoA [peroxisome] | several | - | Slc25a17 | -
EDRxns038 | (5z,9e,14z)-(8xi,11r,12s)-11,12-epoxy-8-hydroxyicosa-5,9,14-trienoate [peroxisome] ⇌ (5z,9e,14z)-(8xi,11r,12s)-11,12-epoxy-8-hydroxyicosa-5,9,14-trienoate [extracellular space] | several | - | Slc27a1 | -
EICOSTETCOAtcx: fatty acid intracellular transport | atp c10h12n5o13p3 [cytosol] + h2o [cytosol] + eicosatetranoyl coenzyme a [cytosol] → H+ [cytosol] + phosphate [cytosol] + adp c10h12n5o10p2 [cytosol] + eicosatetranoyl-coa; (8z,11z,14z,17z)-eicosatetraenoyl-coa [peroxisome] | several | - | Abcd1 and Abcd2 | -
ETOHtx: ethanol reversible peroxisomal transport | ethanol [cytosol] ⇌ ethanol [peroxisome] | several | - | - | -
FADH2tx: FADH2 transporter, peroxisomal | FADH2 [cytosol] ⇌ FADH2 [peroxisome] | several | - | - | -
FADtx: FAD transporter, peroxisomal | FAD [cytosol] ⇌ FAD [peroxisome] | several | - | Slc25a17 | -
FORMCOAtx: formyl coa transport | formyl-coa(4-) [peroxisome] ⇌ formyl-coa(4-) [cytosol] | several | - | - | -
FRDPtr: lipid, flip-flop intracellular transport | farnesyl diphosphate [peroxisome] ⇌ farnesyl diphosphate [endoplasmic reticulum] | several | - | - | -
GAUGEEx9 | geranyl diphosphate [peroxisome] ⇌ geranyl diphosphate [cytosol] | several | - | - | -
HEXCCOAtx: fatty acid intracellular transport | hexacosanoyl coa n c260coa c47h82n7o17p3s [cytosol] ⇌ hexacosanoyl coa n c260coa c47h82n7o17p3s [peroxisome] | several | - | - | -
HMR_1629: 7Alpha-Hydroxycholest-4-En-3-One 12Alpha-Hydroxylase | (25r)-3alpha,7alpha,12alpha-trihydroxy-5beta-cholestan-26-oyl coenzyme a [cytosol] ⇌ 3alpha,7alpha,12alpha-trihydroxy-5beta-cholestanoyl-coa [peroxisome] | several | - | LOC100770995 | -
HMR_3017 | atp c10h12n5o13p3 [cytosol] + h2o [cytosol] + 13z-eicosenoyl coenzyme a [cytosol] → H+ [cytosol] + phosphate [cytosol] + adp c10h12n5o10p2 [cytosol] + 13z-eicosenoyl coenzyme a [peroxisome] | several | - | Idh3g or Pdzd4 or Abcd1 or Slc6a8 or Pnck or Dusp9 or Ssr4 or Srpk3 or Bcap31 or Plxnb3 or L1cam | -
HMR_3023: HMR 3023 | 17z-hexacosenoyl coenzyme a [cytosol] → 17z-hexacosenoyl coenzyme a [peroxisome] | several | - | Abcd1 | -
HXANtx: hypoxanthine diffusion in peroxisome | hypoxanthine [cytosol] → hypoxanthine [peroxisome] | several | - | - | -
MAL_Ltx: Transport reaction for malate | (s)-malate(2-) [peroxisome] ⇌ (s)-malate(2-) [cytosol] | several | - | - | -
NADHtpu: NADH transporter, peroxisome | NADH [cytosol] ⇌ NADH [peroxisome] | several | - | Slc25a17 | -
NADtx: transport of NAD into peroxisome | NAD+ [peroxisome] ⇌ NAD+ [cytosol] | several | - | - | -
NH4tp: ammonia peroxisomal transport | ammonium [cytosol] ⇌ ammonium [peroxisome] | several | - | Pxmp2 or Pex11a or LOC100771214 | -
O2Stx: superoxide anion transport via diffusion (peroxisome) | superoxide anion [cytosol] ⇌ superoxide anion [peroxisome] | several | - | - | -
PItx: Phosphate transporter, peroxisome | phosphate [cytosol] ⇌ phosphate [peroxisome] | several | - | - | -
PRISTtx: prist peroxisomal transport | pristanic acid [peroxisome] ⇌ pristanic acid [cytosol] | several | - | - | -
Rtotaltp: fatty acid intracellular transport | rtotal c [cytosol] ⇌ rtotal [peroxisome] | several | - | - | -
SCP21x: Sterol carrier protein 2 | phytanoyl-coa(4-) [cytosol] ⇌ phytanoyl-coa(4-) [peroxisome] | several | - | Scp2 | -
SCP22x: Sterol carrier protein 2 | 4,8 dimethylnonanoyl-coa [cytosol] ⇌ 4,8 dimethylnonanoyl-coa [peroxisome] | several | - | Scp2 | -
SUCCtp: succinate transporter, peroxisome | succinate [cytosol] ⇌ succinate [peroxisome] | several | - | - | -
SameRxns136 | spermine(4+) [peroxisome] ⇌ spermine c10h30n4 [extracellular space] | several | - | - | -
SameRxns137 | spermine dialdehyde [peroxisome] ⇌ spermine dialdehyde [extracellular space] | several | - | - | -
TCHOLAtx: bile acid intracellular transport | taurocholic acid c26h45no7s [peroxisome] ⇌ taurocholic acid c26h45no7s [cytosol] | several | - | - | -
TETHEX3COAtx: fatty acid intracellular transport | tetracosahexaenoyl coenzyme a [cytosol] ⇌ tetracosahexaenoyl coenzyme a [peroxisome] | several | - | - | -
TETPENT6COAtx: fatty acid intracellular transport | tetracosapentaenoyl coenzyme a, n-6 [cytosol] ⇌ tetracosapentaenoyl coenzyme a, n-6 [peroxisome] | several | - | - | -
TETTET6COAtx: fatty acid intracellular transport | tetracosatetraenoyl coenzyme a [cytosol] ⇌ tetracosatetraenoyl coenzyme a [peroxisome] | several | - | - | -
TMNDNCCOAtx: fatty acid intracellular transport | timnodonyl coenzyme a [cytosol] ⇌ timnodonyl coenzyme a [peroxisome] | several | - | - | -
URATEtx: urate export from peroxisome | urate c5h4n4o3 [peroxisome] → urate c5h4n4o3 [cytosol] | several | - | - | -
r0934: Neurotransmitter:Sodium Symporter (NSS) TCDB:2.A.22.3.3 | taurine c2h7no3s [cytosol] → taurine c2h7no3s [peroxisome] | several | - | Slc6a6 | -
r0954: MCT 1 Transport reaction | (r)-mevalonate; 3,5-dihydroxy-3-methylvaleric acid [cytosol] ⇌ (r)-mevalonate; 3,5-dihydroxy-3-methylvaleric acid [peroxisome] | several | - | Slc16a1 | -
r1428: Free diffusion | dihydroxyacetone phosphate [cytosol] ⇌ dihydroxyacetone phosphate [peroxisome] | several | - | - | -
r2497: ATP-binding Cassette (ABC) TCDB:3.A.1.203.3 | atp c10h12n5o13p3 [cytosol] + h2o [cytosol] + arachidonic acid [cytosol] → H+ [cytosol] + phosphate [cytosol] + adp c10h12n5o10p2 [cytosol] + arachidonic acid [peroxisome] | several | - | Abca1 | -
r2502: ATP-binding Cassette (ABC) TCDB:3.A.1.203.3 | atp c10h12n5o13p3 [cytosol] + h2o [cytosol] + linoleic coenzyme a [cytosol] → H+ [cytosol] + phosphate [cytosol] + adp c10h12n5o10p2 [cytosol] + linoleic coenzyme a [peroxisome] | several | - | Abcd1 | -
r2516: Major Facilitator(MFS) TCDB:2.A.1.13.1 | H+ [peroxisome] + (s)-lactate [peroxisome] ⇌ H+ [cytosol] + (s)-lactate [cytosol] | several | - | Slc16a1 | -
r2517: ATP-binding Cassette (ABC) TCDB:3.A.1.203.1 | atp c10h12n5o13p3 [cytosol] + h2o [cytosol] + 3alpha,7alpha,12alpha-trihydroxy-5beta-cholestanoate [cytosol] → H+ [cytosol] + phosphate [cytosol] + adp c10h12n5o10p2 [cytosol] + 3alpha,7alpha,12alpha-trihydroxy-5beta-cholestanoate [peroxisome] | several | - | Abcd3 | -
r2518: ATP-binding Cassette (ABC) TCDB:3.A.1.203.1 | atp c10h12n5o13p3 [cytosol] + h2o [cytosol] + 3alpha,7alpha-dihydroxy-5beta-cholestanate [cytosol] → H+ [cytosol] + phosphate [cytosol] + adp c10h12n5o10p2 [cytosol] + 3alpha,7alpha-dihydroxy-5beta-cholestanate [peroxisome] | several | - | Abcd3 | -
25THCACOAtx: Transport of 25(r)tetrahca coenzyme a, peroxisomal | 25(r)tetrahca coenzyme a [cytosol] ⇌ 25(r)tetrahca coenzyme a [peroxisome] | several | - | - | -
3724THCOAtx: Transport of 3,7,24thca coenzyme a, peroxisomal | 3,7,24thca coenzyme a [cytosol] ⇌ 3,7,24thca coenzyme a [peroxisome] | several | - | - | -
HMR_7596 | o-alkylglycerone phosphate(2-) [cytosol] ⇌ o-alkylglycerone phosphate(2-) [peroxisome] | several | - | - | -
HMR_2575 | 5,8,11,14,17-eicosapentenoic acid [cytosol] ⇌ 5,8,11,14,17-eicosapentenoic acid [peroxisome] | several | - | - | -
C4tcx: Transport of Bytyrylcarnitine from Peroxisomes | butyryl carnitine [peroxisome] ⇌ butyryl carnitine [cytosol] | several | - | Slc25a20 | -
C4x: Esterification of Butyrylcoa to Butyrylcarnitine for Transport | butanoyl-coa + l-carnitine ⇌ CoA + butyryl carnitine | peroxisome | - | Crot | -
C6COAt: Esterification of Of Hexanoylcoa for Transport into Cytosol | l-carnitine + hexanoyl-coa (n-c6:0coa) ⇌ CoA + hexanoyl carnitine | peroxisome | - | Crot | -
C6CRNtcx: Transport of Hexanoylcarnitine into Cytosol | hexanoyl carnitine [peroxisome] ⇌ hexanoyl carnitine [cytosol] | several | - | Slc25a20 | -
CRNCAR3tp: carnitine-propcarnitine carrier, peroxisomal | l-carnitine [cytosol] + propionyl-carnitine [peroxisome] → l-carnitine [peroxisome] + propionyl-carnitine [cytosol] | several | - | - | -
r1006: carnitine/acyl carnitine translocase, peroxisome | l-carnitine [peroxisome] + Malonylcarnitine [cytosol] → l-carnitine [cytosol] + Malonylcarnitine [peroxisome] | several | - | - | -
r0997: carnitine/acyl carnitine translocase, peroxisome | l-carnitine [cytosol] + octanoyl carnitine [peroxisome] → l-carnitine [peroxisome] + octanoyl carnitine [cytosol] | several | - | Crot | -
r1003: carnitine/acyl carnitine translocase, peroxisome | l-carnitine [cytosol] + linoleyl carnitine [peroxisome] → l-carnitine [peroxisome] + linoleyl carnitine [cytosol] | several | - | - | -
r1007: carnitine/acyl carnitine translocase, ER | l-carnitine [cytosol] + c20:4 carnitine [endoplasmic reticulum] ⇌ l-carnitine [endoplasmic reticulum] + c20:4 carnitine [cytosol] | several | - | - | -